A KEGG organism pathway
Organism: Chlamydia trachomatis L2/25667R (Prokaryotes > Bacteria > Chlamydiota > Chlamydia)
Derived from the reference map by orthology, which does not show that the pathway is active here.
Only part of this genome's gene assignments is listed here.

[Reactions]
- Nicotinate D-ribonucleotide => Nicotinate D-ribonucleoside. Nicotinate D-ribonucleotide + H2O <=> Nicotinate D-ribonucleoside + Orthophosphate (R03346, EC 3.1.3.5). Catalysed by 5'/3'-nucleotidase: L225667R_00222.
- Nicotinamide D-ribonucleotide => Nicotinamide-beta-riboside. Nicotinamide D-ribonucleotide + H2O <=> Nicotinamide-beta-riboside + Orthophosphate (R02323, EC 3.1.3.5). Catalysed by 5'/3'-nucleotidase: L225667R_00222.

The pathway described above: Nicotinate and nicotinamide metabolism - Chlamydia trachomatis L2/25667R
KEGG pathway ctrr00760
Class: Metabolism > Metabolism of cofactors and vitamins
